One subsystem of agita_genomic (mishakula-group/Dechloromonas_agitata_GSM), a genome-scale metabolic model of an organism or community that the file does not name: 17 reactions and 3 genes.

- ATP-c0 + 2'-Deoxy-5-hydroxymethylcytidine-5'-diphosphate <=> ADP-c0 + 2'-Deoxy-5-hydroxymethylcytidine-5'-triphosphate in the cytosol. ATP:2'-deoxy-5-hydroxymethylcytidine-5'-diphosphate phosphotransferase (EC 2.7.4.6), encoded by NZ_KI912532_1_2132336_2132755.
- ATP-c0 + UDP-c0 <=> ADP-c0 + UTP-c0 in the cytosol. ATP:UDP phosphotransferase (EC 2.7.4.6), encoded by NZ_KI912532_1_2132336_2132755.
- ATP-c0 + GDP-c0 <=> ADP-c0 + GTP-c0 in the cytosol. ATP:GDP phosphotransferase (EC 2.7.4.6), encoded by NZ_KI912532_1_2132336_2132755.
- ATP-c0 + NDP <=> ADP-c0 + NTP in the cytosol. ATP:nucleoside-diphosphate phosphotransferase (EC 2.7.4.6), encoded by NZ_KI912532_1_2132336_2132755.
- ATP-c0 + CDP-c0 <=> ADP-c0 + CTP-c0 in the cytosol. ATP:CDP phosphotransferase (EC 2.7.4.6), encoded by NZ_KI912532_1_2132336_2132755.
- ATP-c0 + IDP-c0 <=> ADP-c0 + ITP-c0 in the cytosol. ATP:IDP phosphotransferase (EC 2.7.4.6), encoded by NZ_KI912532_1_2132336_2132755.
- ATP-c0 + dADP-c0 <=> ADP-c0 + dATP-c0 in the cytosol. ATP:dADP phosphotransferase (EC 2.7.4.6), encoded by NZ_KI912532_1_2132336_2132755.
- ATP-c0 + dGDP-c0 <=> ADP-c0 + dGTP-c0 in the cytosol. ATP:dGDP phosphotransferase (EC 2.7.4.6), encoded by NZ_KI912532_1_2132336_2132755.
- ATP-c0 + dTDP-c0 <=> ADP-c0 + TTP-c0 in the cytosol. ATP:dTDP phosphotransferase (EC 2.7.4.6), encoded by NZ_KI912532_1_2132336_2132755.
- ATP-c0 + dCDP-c0 <=> ADP-c0 + dCTP-c0 in the cytosol. ATP:dCDP phosphotransferase (EC 2.7.4.6), encoded by NZ_KI912532_1_2132336_2132755.
- ATP-c0 + dUDP-c0 <=> ADP-c0 + dUTP-c0 in the cytosol. ATP:dUDP phosphotransferase (EC 2.7.4.6), encoded by NZ_KI912532_1_2132336_2132755.
- ATP-c0 + dIDP-c0 <=> ADP-c0 + dITP-c0 in the cytosol. ATP:dIDP phosphotransferase (EC 2.7.4.6), encoded by NZ_KI912532_1_2132336_2132755.
- ADP-c0 + trdrd-c0 => H2O-c0 + dADP-c0 + trdox-c0 in the cytosol. 2'-Deoxyadenosine 5'-diphosphate:oxidized-thioredoxin 2'-oxidoreductase (EC 1.17.4.1), encoded by NZ_KI912532_1_3023472_3026126 and NZ_KI912532_1_3027192_3028181.
- H2O-c0 + trdox-c0 + 2'-Deoxyribonucleoside diphosphate <=> trdrd-c0 + Ribonucleoside diphosphate in the cytosol. 2'-Deoxyribonucleoside diphosphate:oxidized-thioredoxin 2'-oxidoreductase (EC 1.17.4.1), encoded by NZ_KI912532_1_3023472_3026126 and NZ_KI912532_1_3027192_3028181.
- GDP-c0 + trdrd-c0 => H2O-c0 + dGDP-c0 + trdox-c0 in the cytosol. 2'-Deoxyguanosine 5'-diphosphate:oxidized-thioredoxin 2'-oxidoreductase (EC 1.17.4.1), encoded by NZ_KI912532_1_3023472_3026126 and NZ_KI912532_1_3027192_3028181.
- UDP-c0 + trdrd-c0 => H2O-c0 + dUDP-c0 + trdox-c0 in the cytosol. 2'-Deoxyuridine 5'-diphosphate:oxidized-thioredoxin 2'-oxidoreductase (EC 1.17.4.1), encoded by NZ_KI912532_1_3023472_3026126 and NZ_KI912532_1_3027192_3028181.
- CDP-c0 + trdrd-c0 => H2O-c0 + dCDP-c0 + trdox-c0 in the cytosol. 2'-Deoxycytidine diphosphate:oxidized-thioredoxin 2'-oxidoreductase (EC 1.17.4.1), encoded by NZ_KI912532_1_3023472_3026126 and NZ_KI912532_1_3027192_3028181.

Subsystem: guanosine deoxyribonucleotides de novo biosynthesis II